Pathway: Peptidoglycan biosynthesis - Pseudomonas protegens CHA0
KEGG pathway pprc00550
Organism: Pseudomonas protegens CHA0 (Prokaryotes > Bacteria > other Gammaproteobacteria > Pseudomonas)
The steps and any description are KEGG's general ones. This genome's genes are matched to them by orthology.
Class: Metabolism > Glycan biosynthesis and metabolism

Peptidoglycan is a macromolecule made of long aminosugar strands cross-linked by short peptides. It forms the cell wall in bacteria surrounding the cytoplasmic membrane. The glycan strands are typically comprised of repeating N-acetylglucosamine (GlcNAc) and N-acetylmuramic acid (MurNAc) disaccharides. Each MurNAc is linked to a peptide of three to five amino acid residues. Disaccharide subunits are first assembled on the cytoplasmic side of the bacterial membrane on a polyisoprenoid anchor (lipid I and II). Polymerization of disaccharide subunits by transglycosylases and cross-linking of glycan strands by transpeptidases occur on the other side of the membrane. Bacterial cell wall biosynthesis inhibitors form a major class of antibiotics.

[Reactions]
UDP-N-acetyl-alpha-D-glucosamine => UDP-N-acetyl-3-(1-carboxyvinyl)-D-glucosamine. Phosphoenolpyruvate + UDP-N-acetyl-alpha-D-glucosamine <=> UDP-N-acetyl-3-(1-carboxyvinyl)-D-glucosamine + Orthophosphate (R00660, EC 2.5.1.7). Catalysed by UDP-N-acetylglucosamine 1-carboxyvinyltransferase: murA (PFLCHA0_c09410).
UDP-N-acetyl-3-(1-carboxyvinyl)-D-glucosamine => UDP-N-acetylmuramate. UDP-N-acetylmuramate + NAD+ <=> UDP-N-acetyl-3-(1-carboxyvinyl)-D-glucosamine + NADH + H+ (R03191, EC 1.3.1.98). Catalysed by UDP-N-acetylmuramate dehydrogenase: murB (PFLCHA0_c18190).
UDP-N-acetylmuramate => UDP-N-acetylmuramoyl-L-alanine. ATP + UDP-N-acetylmuramate + L-Alanine <=> ADP + Orthophosphate + UDP-N-acetylmuramoyl-L-alanine (R03193, EC 6.3.2.8). Catalysed by UDP-N-acetylmuramate--alanine ligase: murC (PFLCHA0_c50350).
UDP-N-acetylmuramoyl-L-alanine => UDP-N-acetylmuramoyl-L-alanyl-D-glutamate. ATP + UDP-N-acetylmuramoyl-L-alanine + D-Glutamate <=> ADP + Orthophosphate + UDP-N-acetylmuramoyl-L-alanyl-D-glutamate (R02783, EC 6.3.2.9). Catalysed by UDP-N-acetylmuramoylalanine--D-glutamate ligase: murD (PFLCHA0_c50380).
UDP-N-acetylmuramoyl-L-alanyl-gamma-D-glutamyl-L-lysine + D-Alanyl-D-alanine => UDPMurNAc(oyl-L-Ala-D-gamma-Glu-L-Lys-D-Ala-D-Ala). ATP + UDP-N-acetylmuramoyl-L-alanyl-gamma-D-glutamyl-L-lysine + D-Alanyl-D-alanine <=> ADP + Orthophosphate + UDPMurNAc(oyl-L-Ala-D-gamma-Glu-L-Lys-D-Ala-D-Ala) (R04573, EC 6.3.2.10). Catalysed by UDP-N-acetylmuramoyl-tripeptide--D-alanyl-D-alanine ligase: murF (PFLCHA0_c50400).
UDPMurNAc(oyl-L-Ala-D-gamma-Glu-L-Lys-D-Ala-D-Ala) + di-trans,poly-cis-Undecaprenyl phosphate => MurAc(oyl-L-Ala-D-gamma-Glu-L-Lys-D-Ala-D-Ala)-diphospho-undecaprenol. UDPMurNAc(oyl-L-Ala-D-gamma-Glu-L-Lys-D-Ala-D-Ala) + di-trans,poly-cis-Undecaprenyl phosphate <=> UMP + MurAc(oyl-L-Ala-D-gamma-Glu-L-Lys-D-Ala-D-Ala)-diphospho-undecaprenol (R05629, EC 2.7.8.13). Catalysed by phospho-N-acetylmuramoyl-pentapeptide-transferase: mraY (PFLCHA0_c50390).
MurAc(oyl-L-Ala-D-gamma-Glu-L-Lys-D-Ala-D-Ala)-diphospho-undecaprenol => Undecaprenyl-diphospho-N-acetylmuramoyl-(N-acetylglucosamine)-L-alanyl-gamma-D-glutamyl-L-lysyl-D-alanyl-D-alanine. MurAc(oyl-L-Ala-D-gamma-Glu-L-Lys-D-Ala-D-Ala)-diphospho-undecaprenol + UDP-N-acetyl-alpha-D-glucosamine <=> Undecaprenyl-diphospho-N-acetylmuramoyl-(N-acetylglucosamine)-L-alanyl-gamma-D-glutamyl-L-lysyl-D-alanyl-D-alanine + UDP (R05662, EC 2.4.1.227). Catalysed by UDP-N-acetylglucosamine--N-acetylmuramyl-(pentapeptide) pyrophosphoryl-undecaprenol N-acetylglucosamine transferase: murG (PFLCHA0_c50360).
UDP-N-acetylmuramoyl-L-alanyl-D-glutamate => UDP-N-acetylmuramoyl-L-alanyl-gamma-D-glutamyl-meso-2,6-diaminopimelate. ATP + UDP-N-acetylmuramoyl-L-alanyl-D-glutamate + meso-2,6-Diaminoheptanedioate <=> ADP + Orthophosphate + UDP-N-acetylmuramoyl-L-alanyl-gamma-D-glutamyl-meso-2,6-diaminopimelate (R02788, EC 6.3.2.13). Catalysed by UDP-N-acetylmuramoyl-L-alanyl-D-glutamate--2,6-diaminopimelate ligase: murE (PFLCHA0_c50410).
UDP-N-acetylmuramoyl-L-alanyl-gamma-D-glutamyl-meso-2,6-diaminopimelate + D-Alanyl-D-alanine => UDP-N-acetylmuramoyl-L-alanyl-D-glutamyl-6-carboxy-L-lysyl-D-alanyl-D-alanine. ATP + UDP-N-acetylmuramoyl-L-alanyl-gamma-D-glutamyl-meso-2,6-diaminopimelate + D-Alanyl-D-alanine <=> ADP + Orthophosphate + UDP-N-acetylmuramoyl-L-alanyl-D-glutamyl-6-carboxy-L-lysyl-D-alanyl-D-alanine (R04617, EC 6.3.2.10). Catalysed by UDP-N-acetylmuramoyl-tripeptide--D-alanyl-D-alanine ligase: murF.
UDP-N-acetylmuramoyl-L-alanyl-D-glutamyl-6-carboxy-L-lysyl-D-alanyl-D-alanine + di-trans,poly-cis-Undecaprenyl phosphate => Undecaprenyl-diphospho-N-acetylmuramoyl-L-alanyl-D-glutamyl-meso-2,6-diaminopimeloyl-D-alanyl-D-alanine. UDP-N-acetylmuramoyl-L-alanyl-D-glutamyl-6-carboxy-L-lysyl-D-alanyl-D-alanine + di-trans,poly-cis-Undecaprenyl phosphate <=> UMP + Undecaprenyl-diphospho-N-acetylmuramoyl-L-alanyl-D-glutamyl-meso-2,6-diaminopimeloyl-D-alanyl-D-alanine (R05630, EC 2.7.8.13). Catalysed by phospho-N-acetylmuramoyl-pentapeptide-transferase: mraY.
Undecaprenyl-diphospho-N-acetylmuramoyl-L-alanyl-D-glutamyl-meso-2,6-diaminopimeloyl-D-alanyl-D-alanine => Undecaprenyl-diphospho-N-acetylmuramoyl-(N-acetylglucosamine)-L-alanyl-D-glutamyl-meso-2,6-diaminopimeloyl-D-alanyl-D-alanine. Undecaprenyl-diphospho-N-acetylmuramoyl-L-alanyl-D-glutamyl-meso-2,6-diaminopimeloyl-D-alanyl-D-alanine + UDP-N-acetyl-alpha-D-glucosamine <=> Undecaprenyl-diphospho-N-acetylmuramoyl-(N-acetylglucosamine)-L-alanyl-D-glutamyl-meso-2,6-diaminopimeloyl-D-alanyl-D-alanine + UDP (R05032, EC 2.4.1.227). Catalysed by UDP-N-acetylglucosamine--N-acetylmuramyl-(pentapeptide) pyrophosphoryl-undecaprenol N-acetylglucosamine transferase: murG.
UDP-N-acetyl-3-(1-carboxyvinyl)-D-glucosamine => UDP-N-acetylmuramate. UDP-N-acetylmuramate + NADP+ <=> UDP-N-acetyl-3-(1-carboxyvinyl)-D-glucosamine + NADPH + H+ (R03192, EC 1.3.1.98). Catalysed by UDP-N-acetylmuramate dehydrogenase: murB.
D-Alanine <=> D-Alanyl-D-alanine. ATP + 2 D-Alanine <=> ADP + Orthophosphate + D-Alanyl-D-alanine (R01150, EC 6.3.2.4). Catalysed by D-alanine-D-alanine ligase: ddl (PFLCHA0_c50340), ddlA (PFLCHA0_c51650).
trans,trans-Farnesyl diphosphate => di-trans,poly-cis-Undecaprenyl diphosphate. trans,trans-Farnesyl diphosphate + 8 Isopentenyl diphosphate <=> di-trans,poly-cis-Undecaprenyl diphosphate + 8 Diphosphate (R06447, EC 2.5.1.31). Catalysed by undecaprenyl diphosphate synthase: uppS (PFLCHA0_c12000).
di-trans,poly-cis-Undecaprenyl diphosphate => di-trans,poly-cis-Undecaprenyl phosphate. di-trans,poly-cis-Undecaprenyl diphosphate + H2O <=> di-trans,poly-cis-Undecaprenyl phosphate + Orthophosphate (R05627, EC 3.6.1.27). Catalysed by undecaprenyl-diphosphatase: uppP (PFLCHA0_c31450); undecaprenyl-diphosphatase: ybjG (PFLCHA0_c58480).

[Other genes on the map]
mtgA (PFLCHA0_c58070): monofunctional biosynthetic peptidoglycan transglycosylase MtgA [K03814; EC 2.4.99.28]
mrcA (PFLCHA0_c04510): penicillin-binding protein 1A [K05366; EC 2.4.99.28, 3.4.16.4]
mrcB (PFLCHA0_c52300): penicillin-binding protein 1B [K05365; EC 2.4.99.28, 3.4.16.4]
ftsW (PFLCHA0_c50370): cell division protein FtsW [K03588; EC 2.4.99.28]
mrdB (PFLCHA0_c54210): Rod shape-determining protein rodA [K05837; EC 2.4.99.28]
mrdA1 (PFLCHA0_c42010): penicillin-binding protein 2 [K05515; EC 3.4.16.4]
mrdA2 (PFLCHA0_c54220): penicillin-binding protein 2 [K05515; EC 3.4.16.4]
ftsI (PFLCHA0_c50420): peptidoglycan synthase FtsI [K03587; EC 3.4.16.4]
dacC (PFLCHA0_c54180): D-alanyl-D-alanine carboxypeptidase DacC [K07258; EC 3.4.16.4]
dac (PFLCHA0_c19210): D-alanyl-D-alanine carboxypeptidase Dac [K07259; EC 3.4.16.4, 3.4.21.-]

[Compounds on the reference map, across all species]
UDP-N-acetyl-alpha-D-glucosamine; D-Alanine; trans,trans-Farnesyl diphosphate; UDP-N-acetylmuramoyl-L-alanyl-D-glutamate; D-Alanyl-D-alanine; UDP-N-acetylmuramate; UDP-N-acetylmuramoyl-L-alanine; di-trans,poly-cis-Undecaprenyl diphosphate; UDP-N-acetyl-3-(1-carboxyvinyl)-D-glucosamine; UDPMurNAc(oyl-L-Ala-D-gamma-Glu-L-Lys-D-Ala-D-Ala); MurAc(oyl-L-Ala-D-gamma-Glu-L-Lys-D-Ala-D-Ala)-diphospho-undecaprenol; UDP-N-acetylmuramoyl-L-alanyl-gamma-D-glutamyl-meso-2,6-diaminopimelate; UDP-N-acetylmuramoyl-L-alanyl-D-glutamyl-6-carboxy-L-lysyl-D-alanyl-D-alanine; UDP-N-acetylmuramoyl-L-alanyl-gamma-D-glutamyl-L-lysine; Undecaprenyl-diphospho-N-acetylmuramoyl-(N-acetylglucosamine)-L-alanyl-gamma-D-glutamyl-L-lysyl-D-alanyl-D-alanine; Undecaprenyl-diphospho-N-acetylmuramoyl-(N-acetylglucosamine)-L-alanyl-D-isoglutaminyl-L-lysyl-D-alanyl-D-alanine; Undecaprenyl-diphospho-N-acetylmuramoyl-(N-acetylglucosamine)-L-alanyl-D-isoglutaminyl-L-lysyl-(glycyl)5-D-alanyl-D-alanine; Crosslinked peptidoglycan; Undecaprenyl-diphospho-N-acetylmuramoyl-L-alanyl-D-glutamyl-meso-2,6-diaminopimeloyl-D-alanyl-D-alanine; Undecaprenyl-diphospho-N-acetylmuramoyl-(N-acetylglucosamine)-L-alanyl-D-glutamyl-meso-2,6-diaminopimeloyl-D-alanyl-D-alanine; Undecaprenyl-diphospho-N-acetylmuramoyl-(N-acetylglucosamine)-L-alanyl-D-isoglutaminyl-L-lysyl-(glycyl)-D-alanyl-D-alanine; Undecaprenyl-diphospho-N-acetylmuramoyl-(N-acetylglucosamine)-L-alanyl-D-isoglutaminyl-L-lysyl-(glycyl)3-D-alanyl-D-alanine; Undecaprenyl-diphospho-N-acetylmuramoyl-(N-acetylglucosamine)-L-alanyl-gamma-D-glutamyl-L-lysyl-(L-alanyl-L-alanyl)-D-alanyl-D-alanine; Undecaprenyl-diphospho-N-acetylmuramoyl-(N-acetylglucosamine)-L-alanyl-gamma-D-glutamyl-L-lysyl-(L-alanyl)-D-alanyl-D-alanine; di-trans,poly-cis-Undecaprenyl phosphate; di-trans,poly-cis-Undecaprenol; UDP-N-acetyl-alpha-D-muramoyl-L-alanyl-L-glutamate

[Related pathways]
D-Amino acid metabolism; Amino sugar and nucleotide sugar metabolism; Terpenoid backbone biosynthesis
